AGORA2 Stenotrophomonas maltophilia PML168: ROS detoxification
Organism: Stenotrophomonas maltophilia PML168
3 reactions and 19 genes.

- 2 H+ + 2 superoxide → Hydrogen peroxide + O2 in the cytosol. Superoxide Dismutase (EC 1.15.1.1), encoded by (BN96_RS02635 or BN96_RS09905 or BN96_RS04305) or BN96_RS19820 or (BN96_RS13100 or BN96_RS13105). KEGG R00275; MetaNetX MNXR104498.
- Hydrogen peroxide + Reduced thioredoxin → 2 H2O + Oxidized thioredoxin in the cytosol. hydrogen peroxide reductase (thioredoxin) (EC 1.11.1.7), encoded by WP_026069833.1 or BN96_RS11370 or BN96_RS11565 or BN96_RS09865 or WP_019183390.1 or BN96_RS19315 or BN96_RS05765 or WP_019186098.1. MetaNetX MNXR84323.
- 2 Hydrogen peroxide → 2 H2O + O2 in the cytosol. Hydrogen-Peroxide:Hydrogen-Peroxide Oxidoreductase Ec:1.11.1.6, encoded by (BN96_RS11345 or WP_019185541.1 or BN96_RS10880 or BN96_RS05610 or BN96_RS16405) or (BN96_RS05610 or BN96_RS16405 or WP_019185541.1 or BN96_RS10880 or BN96_RS11345). MetaNetX MNXR1045.